Lactobacillus iners LEAF 2062A-h1 (Tjmoutinho/Lactobacillus): Transport
Organism: Lactobacillus iners
92 reactions and 44 genes.
The model file names no subsystems; reactions are grouped by the subsystem or pathway that their identifiers have in BiGG, VMH, KEGG or MetaCyc, so a group may be only a fragment of its pathway.

reaction | equation | compartment | EC | gene rule | PMID
rxn05614_c: L-methionine R-oxide transport via ABC system | H2O [cytosol] + ATP [cytosol] + L-methionine R-oxide [extracellular] -> ADP [cytosol] + Phosphate [cytosol] + H+ [cytosol] + L-methionine R-oxide [cytosol] | several | - | 879303_._3_._peg_._1062 and 879303_._3_._peg_._1241 | -
rxn05582_c: glycine transport in/out via proton symport | Glycine [extracellular] + H+ [extracellular] <-> Glycine [cytosol] + H+ [cytosol] | several | 2.A.3.1.- | 879303_._3_._peg_._92 | -
rxn05542_c: oligopeptide-transporting ATPase | H2O [cytosol] + ATP [cytosol] + L-alanylglycine [extracellular] -> ADP [cytosol] + Phosphate [cytosol] + H+ [cytosol] + L-alanylglycine [cytosol] | several | 3.6.3.23, 3.A.1.5.- | 879303_._3_._peg_._542 or 879303_._3_._peg_._540 or 879303_._3_._peg_._543 or 879303_._3_._peg_._539 | -
rxn05545_c: Dipeptide transport via ABC system (ala-thr) | H2O [cytosol] + ATP [cytosol] + ala-L-Thr-L [extracellular] -> ADP [cytosol] + Phosphate [cytosol] + H+ [cytosol] + ala-L-Thr-L [cytosol] | several | 3.A.1.5.- | 879303_._3_._peg_._542 or 879303_._3_._peg_._540 or 879303_._3_._peg_._543 or 879303_._3_._peg_._539 | -
rxn11268_c: phosphate ABC transporter permease protein | PPi [cytosol] + H+ [cytosol] -> PPi [extracellular] + H+ [extracellular] | several | - | 879303_._3_._peg_._17 | -
rxn05541_c: Dipeptide transport via ABC system (ala-glu) | H2O [cytosol] + ATP [cytosol] + ala-L-glu-L [extracellular] -> ADP [cytosol] + Phosphate [cytosol] + H+ [cytosol] + ala-L-glu-L [cytosol] | several | 3.A.1.5.- | 879303_._3_._peg_._542 or 879303_._3_._peg_._540 or 879303_._3_._peg_._543 or 879303_._3_._peg_._539 | -
rxn05647_c: salicin transport via PEP:Pyr PTS | Phosphoenolpyruvate [cytosol] + Salicin [extracellular] <-> Pyruvate [cytosol] + Salicin-6P [cytosol] | several | - | 879303_._3_._peg_._287 | -
rxn05569_c: D-glucosamine transport via PEP:Pyr PTS | Phosphoenolpyruvate [cytosol] + GLUM [extracellular] <-> Pyruvate [cytosol] + D-Glucosamine phosphate [cytosol] | several | - | 879303_._3_._peg_._287 | -
rxn05560_c: D-fructose transport via PEP:Pyr PTS | Phosphoenolpyruvate [cytosol] + D-Fructose [extracellular] <-> Pyruvate [cytosol] + D-fructose-1-phosphate [cytosol] | several | - | 879303_._3_._peg_._1016 and 879303_._3_._peg_._1016 and 879303_._3_._peg_._1016 and 879303_._3_._peg_._287 | -
rxn05617_c: mannitol transport via PEP:Pyr PTS | Phosphoenolpyruvate [cytosol] + D-Mannitol [extracellular] <-> Pyruvate [cytosol] + D-mannitol-1-phosphate [cytosol] | several | - | 879303_._3_._peg_._287 | -
rxn05607_c: maltose transport via PEP:Pyr PTS | Phosphoenolpyruvate [cytosol] + Maltose [extracellular] <-> Pyruvate [cytosol] + maltose-6-phosphate [cytosol] | several | - | 879303_._3_._peg_._287 | -
rxn05655_c: sucrose transport via PEP:Pyr PTS | Phosphoenolpyruvate [cytosol] + Sucrose [extracellular] <-> Pyruvate [cytosol] + 6-Phosphosucrose [cytosol] | several | - | 879303_._3_._peg_._287 | -
rxn05567_c: Galactitol transport via PEP:Pyr PTS | Phosphoenolpyruvate [cytosol] + Dulcose [extracellular] <-> Pyruvate [cytosol] + Galactitol 1-phosphate [cytosol] | several | - | 879303_._3_._peg_._287 and 879303_._3_._peg_._333 and 879303_._3_._peg_._334 and 879303_._3_._peg_._335 | -
rxn05485_c: N-Acetyl-D-glucosamine transport via PEP:Pyr PTS | Phosphoenolpyruvate [cytosol] + N-Acetyl-D-glucosamine [extracellular] <-> Pyruvate [cytosol] + N-Acetyl-D-glucosamine 6-phosphate [cytosol] | several | - | 879303_._3_._peg_._287 | -
rxn05501_c: arbutin transport via PEP:Pyr PTS | Phosphoenolpyruvate [cytosol] + Ursin [extracellular] <-> Pyruvate [cytosol] + Arbutin-6P [cytosol] | several | - | 879303_._3_._peg_._287 | -
rxn10865_c: Lactose transport via PEP:Pyr PTS | Phosphoenolpyruvate [cytosol] + LACT [extracellular] <-> Pyruvate [cytosol] + Lactose-6-phosphate [cytosol] | several | - | 879303_._3_._peg_._270 or 879303_._3_._peg_._271 or 879303_._3_._peg_._270 | -
rxn10184_c: D-sorbitol transport via PEP:Pyr PTS | Phosphoenolpyruvate [cytosol] + Sorbitol [extracellular] <-> Pyruvate [cytosol] + Sorbitol 6-phosphate [cytosol] | several | - | 879303_._3_._peg_._287 | -
rxn05610_c: D-mannose transport via PEP:Pyr PTS | Phosphoenolpyruvate [cytosol] + D-Mannose [extracellular] <-> Pyruvate [cytosol] + D-mannose-6-phosphate [cytosol] | several | - | (879303_._3_._peg_._1034 or 879303_._3_._peg_._1038 or 879303_._3_._peg_._224) or ((879303_._3_._peg_._226 or 879303_._3_._peg_._274) and 879303_._3_._peg_._225 and 879303_._3_._peg_._226 and 879303_._3_._peg_._287) | -
rxn05226_c: D-glucose transport via PEP:Pyr PTS | D-Glucose [extracellular] + Phosphoenolpyruvate [cytosol] <-> Pyruvate [cytosol] + D-glucose-6-phosphate [cytosol] | several | - | 879303_._3_._peg_._287 | -
rxn02005_c: trehalose transport via PEP:Pyr PTS | Phosphoenolpyruvate [cytosol] + TRHL [extracellular] <-> Pyruvate [cytosol] + Trehalose 6-phosphate [cytosol] | several | - | 879303_._3_._peg_._287 | -
rxn05158_c: ATP phosphohydrolase (glycerol-3-phosphate-importing) | H2O [cytosol] + ATP [cytosol] + Glycerol-3-phosphate [extracellular] -> ADP [cytosol] + Phosphate [cytosol] + H+ [cytosol] + Glycerol-3-phosphate [cytosol] | several | 3.6.3.20, 7.6.2.j | 879303_._3_._peg_._98 | -
rxn05319_c: H2Ot5 | H2O [cytosol] -> H2O [extracellular] | several | - | - | -
rxn05539_c: oligopeptide-transporting ATPase | H2O [cytosol] + ATP [cytosol] + Cys-Gly [extracellular] -> ADP [cytosol] + Phosphate [cytosol] + H+ [cytosol] + Cys-Gly [cytosol] | several | 3.6.3.23, 3.A.1.5.- | 879303_._3_._peg_._542 or 879303_._3_._peg_._540 or 879303_._3_._peg_._543 or 879303_._3_._peg_._539 | -
rxn05535_c: oligopeptide-transporting ATPase | H2O [cytosol] + ATP [cytosol] + Gly-Met [extracellular] -> ADP [cytosol] + Phosphate [cytosol] + H+ [cytosol] + Gly-Met [cytosol] | several | 3.6.3.23, 3.A.1.5.- | 879303_._3_._peg_._542 or 879303_._3_._peg_._540 or 879303_._3_._peg_._543 or 879303_._3_._peg_._539 | -
rxn05145_c: phosphate-transporting ATPase | H2O [cytosol] + ATP [cytosol] + Phosphate [extracellular] <-> ADP [cytosol] + 2 Phosphate [cytosol] + H+ [cytosol] | several | 3.6.3.27, 3.A.1.7.-, 7.3.2.1 | (879303_._3_._peg_._135 or 879303_._3_._peg_._136) and 879303_._3_._peg_._137 and 879303_._3_._peg_._138 and 879303_._3_._peg_._139 | -
rxn05219_c: nonpolar-amino-acid-transporting ATPase | H2O [cytosol] + ATP [cytosol] + L-Methionine [extracellular] -> ADP [cytosol] + Phosphate [cytosol] + L-Methionine [cytosol] + H+ [cytosol] | several | 3.6.3.22 | 879303_._3_._peg_._1062 and 879303_._3_._peg_._1241 | -
rxn05150_c: zinc transport via ABC system | H2O [cytosol] + ATP [cytosol] + Zn2+ [extracellular] -> ADP [cytosol] + Phosphate [cytosol] + Zn2+ [cytosol] + H+ [cytosol] | several | 3.A.1.15.-, 7.2.2.s | 879303_._3_._peg_._1245 or 879303_._3_._peg_._624 | -
rxn05533_c: oligopeptide-transporting ATPase | H2O [cytosol] + ATP [cytosol] + ala-L-asp-L [extracellular] -> ADP [cytosol] + Phosphate [cytosol] + H+ [cytosol] + ala-L-asp-L [cytosol] | several | 3.6.3.23, 3.A.1.5.- | 879303_._3_._peg_._542 or 879303_._3_._peg_._540 or 879303_._3_._peg_._543 or 879303_._3_._peg_._539 | -
rxn12850_c: Gly-Phe ABC transporters | H2O [cytosol] + ATP [cytosol] + Gly-Phe [extracellular] -> ADP [cytosol] + Phosphate [cytosol] + H+ [cytosol] + Gly-Phe [cytosol] | several | 3.A.1.5.- | 879303_._3_._peg_._542 or 879303_._3_._peg_._540 or 879303_._3_._peg_._543 or 879303_._3_._peg_._539 | -
rxn05649_c: D-serine transport via proton symport | H+ [extracellular] + D-Serine [extracellular] <-> H+ [cytosol] + D-Serine [cytosol] | several | 2.A.3.1.- | 879303_._3_._peg_._92 | -
rxn10136_c: 4-aminobutyrate/glutamate antiport | L-Glutamate [extracellular] + GABA [cytosol] <-> L-Glutamate [cytosol] + GABA [extracellular] | several | - | 879303_._3_._peg_._842 | -
rxn05307_c: SERt2 | L-Serine [extracellular] + H+ [extracellular] <-> L-Serine [cytosol] + H+ [cytosol] | several | 2.A.42.-.- | 879303_._3_._peg_._92 | -
rxn05183_c: D-methionine transport via ABC system | H2O [cytosol] + ATP [cytosol] + D-Methionine [extracellular] -> ADP [cytosol] + Phosphate [cytosol] + H+ [cytosol] + D-Methionine [cytosol] | several | 7.4.2.j | 879303_._3_._peg_._1062 and 879303_._3_._peg_._1241 | -
rxn05193_c: Butyro-betaine ABC transport | H2O [cytosol] + ATP [cytosol] + Butyro-betaine [extracellular] -> ADP [cytosol] + Phosphate [cytosol] + H+ [cytosol] + Butyro-betaine [cytosol] | several | - | 879303_._3_._peg_._1052 and 879303_._3_._peg_._1053 and 879303_._3_._peg_._1053 | -
rxn12848_c: Gly-Cys ABC transporters | H2O [cytosol] + ATP [cytosol] + Gly-Cys [extracellular] -> ADP [cytosol] + Phosphate [cytosol] + H+ [cytosol] + Gly-Cys [cytosol] | several | 3.A.1.5.- | 879303_._3_._peg_._542 or 879303_._3_._peg_._540 or 879303_._3_._peg_._543 or 879303_._3_._peg_._539 | -
rxn05202_c: Xanthine ion-coupled transport | H+ [extracellular] + XAN [extracellular] <-> H+ [cytosol] + XAN [cytosol] | several | 2.A.40.-.- | 879303_._3_._peg_._675 or 879303_._3_._peg_._836 | -
rxn05547_c: oligopeptide-transporting ATPase | H2O [cytosol] + ATP [cytosol] + Gly-Gln [extracellular] -> ADP [cytosol] + Phosphate [cytosol] + H+ [cytosol] + Gly-Gln [cytosol] | several | 3.6.3.23, 3.A.1.5.- | 879303_._3_._peg_._542 or 879303_._3_._peg_._540 or 879303_._3_._peg_._543 or 879303_._3_._peg_._539 | -
rxn05682_c: allantoin transport in via proton symport | H+ [extracellular] + Allantoin [extracellular] <-> H+ [cytosol] + Allantoin [cytosol] | several | - | 879303_._3_._peg_._916 | -
rxn05645_c: riboflavin transport in via proton symport | H+ [extracellular] + Riboflavin [extracellular] <-> H+ [cytosol] + Riboflavin [cytosol] | several | - | 879303_._3_._peg_._366 | -
rxn05494_c: D-alanine transport via proton symport | H+ [extracellular] + D-Alanine [extracellular] <-> H+ [cytosol] + D-Alanine [cytosol] | several | 2.A.3.1.- | 879303_._3_._peg_._92 or 879303_._3_._peg_._92 | -
rxn05527_c: cytosine transport in via proton symport | H+ [extracellular] + Cytosine [extracellular] <-> H+ [cytosol] + Cytosine [cytosol] | several | - | 879303_._3_._peg_._916 | -
rxn10571_c: Mg2+-importing ATPase | H2O [cytosol] + ATP [cytosol] + Mg [extracellular] -> ADP [cytosol] + Phosphate [cytosol] + H+ [cytosol] + Mg [cytosol] | several | 3.6.3.2, 7.2.2.m | - | -
rxn09657_c: Thiamine transporter | H+ [extracellular] + Thiamin [extracellular] <-> H+ [cytosol] + Thiamin [cytosol] | several | - | 879303_._3_._peg_._916 | -
rxn05181_c: Glycine betaine transport via ABC system | H2O [cytosol] + ATP [cytosol] + BET [extracellular] -> ADP [cytosol] + Phosphate [cytosol] + H+ [cytosol] + BET [cytosol] | several | 3.A.1.12.- | (879303_._3_._peg_._1052 and 879303_._3_._peg_._1053 and 879303_._3_._peg_._1053) or 879303_._3_._peg_._1052 | -
rxn05312_c: Inorganic phosphate transporter | Phosphate [cytosol] + H+ [cytosol] -> Phosphate [extracellular] + H+ [extracellular] | several | 2.A.20.-.- | 879303_._3_._peg_._17 | -
rxn12851_c: Gly-Try ABC transporters | H2O [cytosol] + ATP [cytosol] + Gly-Tyr [extracellular] -> ADP [cytosol] + Phosphate [cytosol] + H+ [cytosol] + Gly-Tyr [cytosol] | several | 3.A.1.5.- | 879303_._3_._peg_._542 or 879303_._3_._peg_._540 or 879303_._3_._peg_._543 or 879303_._3_._peg_._539 | -
rxn05195_c: ATP phosphohydrolase (ferric-ion-transporting) | H2O [cytosol] + ATP [cytosol] + fe3 [extracellular] -> ADP [cytosol] + Phosphate [cytosol] + H+ [cytosol] + fe3 [cytosol] | several | 3.6.3.30, 7.2.2.e | - | -
rxn05209_c: Proton sodium antiport | H+ [cytosol] + Na+ [extracellular] <-> H+ [extracellular] + Na+ [cytosol] | several | - | 879303_._3_._peg_._890 | -
rxn05504_c: arsenobetaine transport in via ABC system | H2O [cytosol] + ATP [cytosol] + ARSENOBETAINE [extracellular] -> ADP [cytosol] + Phosphate [cytosol] + H+ [cytosol] + ARSENOBETAINE [cytosol] | several | - | 879303_._3_._peg_._1052 and 879303_._3_._peg_._1053 and 879303_._3_._peg_._1053 | -
rxn05613_c: L-methionine S-oxide transport via ABC system | H2O [cytosol] + ATP [cytosol] + L-Methionine S-oxide [extracellular] -> ADP [cytosol] + Phosphate [cytosol] + H+ [cytosol] + L-Methionine S-oxide [cytosol] | several | - | 879303_._3_._peg_._1062 and 879303_._3_._peg_._1241 | -
rxn05544_c: oligopeptide-transporting ATPase | H2O [cytosol] + ATP [cytosol] + Ala-Leu [extracellular] -> ADP [cytosol] + Phosphate [cytosol] + H+ [cytosol] + Ala-Leu [cytosol] | several | 3.6.3.23, 3.A.1.5.- | 879303_._3_._peg_._542 or 879303_._3_._peg_._540 or 879303_._3_._peg_._543 or 879303_._3_._peg_._539 | -
rxn05537_c: oligopeptide-transporting ATPase | H2O [cytosol] + ATP [cytosol] + gly-asp-L [extracellular] -> ADP [cytosol] + Phosphate [cytosol] + H+ [cytosol] + gly-asp-L [cytosol] | several | 3.6.3.23 | 879303_._3_._peg_._542 or 879303_._3_._peg_._540 or 879303_._3_._peg_._543 or 879303_._3_._peg_._539 | -
rxn05201_c: Hypoxanthine ion-coupled transport | H+ [extracellular] + HYXN [extracellular] <-> H+ [cytosol] + HYXN [cytosol] | several | - | 879303_._3_._peg_._877 or 879303_._3_._peg_._888 | -
rxn05192_c: Crotono-betaine ABC transport | H2O [cytosol] + ATP [cytosol] + crotonobetaine [extracellular] -> ADP [cytosol] + Phosphate [cytosol] + H+ [cytosol] + crotonobetaine [cytosol] | several | - | 879303_._3_._peg_._1052 and 879303_._3_._peg_._1053 and 879303_._3_._peg_._1053 | -
rxn05538_c: Dipeptide transport via ABC system (gly-pro-L) | H2O [cytosol] + ATP [cytosol] + gly-pro-L [extracellular] -> ADP [cytosol] + Phosphate [cytosol] + H+ [cytosol] + gly-pro-L [cytosol] | several | 3.A.1.5.- | 879303_._3_._peg_._542 or 879303_._3_._peg_._540 or 879303_._3_._peg_._543 or 879303_._3_._peg_._539 | -
rxn12849_c: Gly-Leu ABC transporters | H2O [cytosol] + ATP [cytosol] + Gly-Leu [extracellular] -> ADP [cytosol] + Phosphate [cytosol] + H+ [cytosol] + Gly-Leu [cytosol] | several | 3.A.1.5.- | 879303_._3_._peg_._542 or 879303_._3_._peg_._540 or 879303_._3_._peg_._543 or 879303_._3_._peg_._539 | -
rxn05149_c: ABC-type manganese permease complex | H2O [cytosol] + ATP [cytosol] + Mn2+ [extracellular] -> ADP [cytosol] + Phosphate [cytosol] + Mn2+ [cytosol] + H+ [cytosol] | several | 3.6.3.35, 3.A.1.15.-, 7.2.2.c | 879303_._3_._peg_._752 | -
rxn05468_c: O2 transport via diffusion | O2 [extracellular] <-> O2 [cytosol] | several | - | - | -
rxn05534_c: Dipeptide transport via ABC system (gly-glu) | H2O [cytosol] + ATP [cytosol] + gly-glu-L [extracellular] -> ADP [cytosol] + Phosphate [cytosol] + H+ [cytosol] + gly-glu-L [cytosol] | several | - | 879303_._3_._peg_._542 or 879303_._3_._peg_._540 or 879303_._3_._peg_._543 or 879303_._3_._peg_._539 | -
rxn05540_c: oligopeptide-transporting ATPase | H2O [cytosol] + ATP [cytosol] + Ala-Gln [extracellular] -> ADP [cytosol] + Phosphate [cytosol] + H+ [cytosol] + Ala-Gln [cytosol] | several | 3.6.3.23, 3.A.1.5.- | 879303_._3_._peg_._542 or 879303_._3_._peg_._540 or 879303_._3_._peg_._543 or 879303_._3_._peg_._539 | -
rxn05197_c: Uracil permease | H+ [extracellular] + Uracil [extracellular] <-> H+ [cytosol] + Uracil [cytosol] | several | 2.A.40.-.- | 879303_._3_._peg_._916 or 879303_._3_._peg_._556 | -
rxn05536_c: Dipeptide transport via ABC system (met-ala) | H2O [cytosol] + ATP [cytosol] + met-L-ala-L [extracellular] -> ADP [cytosol] + Phosphate [cytosol] + H+ [cytosol] + met-L-ala-L [cytosol] | several | 3.A.1.5.- | 879303_._3_._peg_._542 or 879303_._3_._peg_._540 or 879303_._3_._peg_._543 or 879303_._3_._peg_._539 | -
rxn05546_c: Dipeptide transport via ABC system (gly-asn) | H2O [cytosol] + ATP [cytosol] + gly-asn-L [extracellular] -> ADP [cytosol] + Phosphate [cytosol] + H+ [cytosol] + gly-asn-L [cytosol] | several | 3.A.1.5.- | 879303_._3_._peg_._542 or 879303_._3_._peg_._540 or 879303_._3_._peg_._543 or 879303_._3_._peg_._539 | -
rxn05206_c: Potassium uptake | K+ [extracellular] <-> K+ [cytosol] | several | 1.A.1.-.- | 879303_._3_._peg_._969 | -
rxn05543_c: oligopeptide-transporting ATPase | H2O [cytosol] + ATP [cytosol] + Ala-His [extracellular] -> ADP [cytosol] + Phosphate [cytosol] + H+ [cytosol] + Ala-His [cytosol] | several | 3.6.3.23, 3.A.1.5.- | 879303_._3_._peg_._542 or 879303_._3_._peg_._540 or 879303_._3_._peg_._543 or 879303_._3_._peg_._539 | -
rxn05177_c: thiamine transport via ABC system | H2O [cytosol] + ATP [cytosol] + Thiamin [extracellular] -> ADP [cytosol] + Phosphate [cytosol] + H+ [cytosol] + Thiamin [cytosol] | several | 7.6.2.p | 879303_._3_._peg_._826 and 879303_._3_._peg_._827 | -
rxn05467_c: CO2 transporter via diffusion | CO2 [extracellular] <-> CO2 [cytosol] | several | - | - | -
rxn05318_c: ADNt2r | H+ [extracellular] + Adenosine [extracellular] -> H+ [cytosol] + Adenosine [cytosol] | several | - | - | -
rxn10161_c: Octadecanoate transport via proton symport | H+ [extracellular] + ocdca [extracellular] -> H+ [cytosol] + ocdca [cytosol] | several | - | - | -
rxn05669_c: L-valine transport in via proton symport | H+ [extracellular] + L-Valine [extracellular] -> H+ [cytosol] + L-Valine [cytosol] | several | - | - | -
rxn05317_c: Transport of deoxyadenosine, extracellular | H+ [extracellular] + Deoxyadenosine [extracellular] -> H+ [cytosol] + Deoxyadenosine [cytosol] | several | - | - | -
rxn10832_c: CoA transporter | CoA [extracellular] -> CoA [cytosol] | several | - | - | -
rxn05175_c: spermidine transport via ABC system | H2O [cytosol] + ATP [cytosol] + Spermidine [extracellular] -> ADP [cytosol] + Phosphate [cytosol] + H+ [cytosol] + Spermidine [cytosol] | several | 3.6.3.31 | - | -
rxn10481_c: Copper transport via ABC system | H2O [cytosol] + ATP [cytosol] + Cu2+ [extracellular] -> ADP [cytosol] + Phosphate [cytosol] + Cu2+ [cytosol] + H+ [cytosol] | several | - | - | -
rxn10473_c: chlorideion transport out via diffusion | Cl- [extracellular] -> Cl- [cytosol] | several | - | - | -
rxn05244_c: Branched chain amino acid:H+ symporter (Isoleucine) | H+ [extracellular] + L-Isoleucine [extracellular] -> H+ [cytosol] + L-Isoleucine [cytosol] | several | - | - | -
rxn12549_c: 4-Hydroxybenzoate transport via proton symport | H+ [extracellular] + 4-Hydroxybenzoate [extracellular] -> H+ [cytosol] + 4-Hydroxybenzoate [cytosol] | several | - | - | -
rxn05303_c: ARGt2 | L-Arginine [extracellular] + H+ [extracellular] -> L-Arginine [cytosol] + H+ [cytosol] | several | - | - | -
rxn05663_c: L-tryptophan transport in via proton symport | L-Tryptophan [extracellular] + H+ [extracellular] -> L-Tryptophan [cytosol] + H+ [cytosol] | several | 2.A.3.1.- | - | -
rxn12664_c: Menaquinone transport | Menaquinone 7 [extracellular] -> Menaquinone 7 [cytosol] | several | - | - | -
rxn13360_c: NADP transporter | NADP [extracellular] -> NADP [cytosol] | several | - | - | -
rxn10145_c: M-diaminopimelic acid ABC transport | H2O [cytosol] + ATP [cytosol] + meso-2,6-Diaminopimelate [extracellular] -> ADP [cytosol] + Phosphate [cytosol] + H+ [cytosol] + meso-2,6-Diaminopimelate [cytosol] | several | 7.4.2.- | - | -
rxn09674_c: L-lysine reversible transport via proton symport | L-Lysine [extracellular] + H+ [extracellular] -> L-Lysine [cytosol] + H+ [cytosol] | several | - | - | -
rxn10115_c: Formate Dehydrogenase (menaquinone-8: 2 protons) | CO2 [cytosol] + 2 H+ [extracellular] + Menaquinol 8 [cytosol] -> Formate [cytosol] + 3 H+ [cytosol] + Menaquinone 8 [cytosol] | several | 1.2.2.1 | - | -
rxn05148_c: Heme transport via ABC system | H2O [cytosol] + ATP [cytosol] + Heme [extracellular] -> ADP [cytosol] + Phosphate [cytosol] + Heme [cytosol] + H+ [cytosol] | several | - | - | -
rxn05687_c: Transport of putrescine, extracellular | H+ [extracellular] + Putrescine [extracellular] -> H+ [cytosol] + Putrescine [cytosol] | several | - | - | -
rxn10474_c: cobalt transport in/out via permease (no H+) | Co2+ [extracellular] -> Co2+ [cytosol] | several | - | - | -
rxn05200_c: Transport of thymidine, extracellular | H+ [extracellular] + Thymidine [extracellular] -> H+ [cytosol] + Thymidine [cytosol] | several | - | - | -
rxn05514_c: calcium transport in/out via proton antiporter | Ca2+ [extracellular] + H+ [cytosol] -> Ca2+ [cytosol] + H+ [extracellular] | several | 2.A.19.-.- | - | -
rxn05651_c: sulfate transport in via proton symport | Sulfate [extracellular] + H+ [extracellular] -> Sulfate [cytosol] + H+ [cytosol] | several | 2.A.53.-.- | - | -
rxn05204_c: Guanosine ion-coupled transport | H+ [extracellular] + Guanosine [extracellular] -> H+ [cytosol] + Guanosine [cytosol] | several | - | - | -
rxn05255_c: folate transport via proton simport | H+ [extracellular] + Folate [extracellular] -> H+ [cytosol] + Folate [cytosol] | several | - | - | -